Reactions with no subsystem in Campylobacter jejuni subsp. jejuni (part 3 of 3)
Subsystem of Campylobacter jejuni subsp. jejuni 84-25 SEED model (ModelSEED/ProjectNotebooks), a genome-scale metabolic model of Campylobacter jejuni subsp. jejuni. It holds 508 reactions and 270 genes.

338. L-Lysine carboxy-lyase, EC 4.1.1.18
   L-Lysine + H+ -> CO2 + Cadaverine  (cytosol)
   Genes: peg.585

339. ammonia:ferricytochrome-c oxidoreductase, EC 1.7.2.2
   2 H2O + NH3 + 6 Cytochrome c3+ <-> 8 H+ + Nitrite + 6 Cytochrome c2+  (cytosol)
   Genes: peg.987

340. Nitrate reductase (Menaquinol-8)
   2 H+ [cytosol] + Nitrate [cytosol] + Menaquinol 8 [cytosol] <-> H2O [cytosol] + 2 H+ [extracellular] + Nitrite [cytosol] + Menaquinone 8 [cytosol]
   Genes: peg.569

341. Nitrate reductase (Ubiquinol-8), EC 1.7.99.4
   2 H+ [cytosol] + Nitrate [cytosol] + Ubiquinol-8 [cytosol] <-> H2O [cytosol] + 2 H+ [extracellular] + Nitrite [cytosol] + Ubiquinone-8 [cytosol]
   Genes: (peg.566 and peg.567 and peg.568) or peg.569

342. fumarate reductase, EC 1.3.99.1
   Fumarate + Menaquinol 8 <-> Succinate + Menaquinone 8  (cytosol)
   Genes: (peg.152 and peg.153) or (peg.1741 and peg.1742)

343. succinate transporter in/out via proton symport, EC 2.A.56.-.-
   Succinate [extracellular] + H+ [extracellular] <-> Succinate [cytosol] + H+ [cytosol]
   Genes: peg.108

344. fumarate reductase, EC 1.3.99.1
   Fumarate + 2-Demethylmenaquinol 8 <-> Succinate + 2-Demethylmenaquinone 8  (cytosol)
   Genes: (peg.152 and peg.153) or (peg.1741 and peg.1742)

345. succinate dehydrogenase (irreversible), EC 1.3.99.1
   Succinate + Ubiquinone-8 <-> Fumarate + Ubiquinol-8  (cytosol)
   Genes: (peg.152 and peg.153) or (peg.1741 and peg.1742)

346. fumarate transport in/out via proton symport, EC 2.A.56.-.-
   H+ [extracellular] + Fumarate [extracellular] <-> H+ [cytosol] + Fumarate [cytosol]
   Genes: peg.108

347. Isocitrate glyoxylate-lyase, EC 4.1.3.1
   Isocitrate <-> Succinate + Glyoxalate  (cytosol)
   Genes: GAP FILLING

348. Glycolate oxidase
   Glycolate + Ubiquinone-8 <-> Glyoxalate + Ubiquinol-8  (cytosol)
   Genes: peg.1185

349. Glycolate oxidase
   Glycolate + 2-Demethylmenaquinone 8 -> Glyoxalate + 2-Demethylmenaquinol 8  (cytosol)
   Genes: peg.1185

350. S-adenosylmethione:2-demethylmenaquinone methyltransferase
   S-Adenosyl-L-methionine + 2-Demethylmenaquinone 8 -> S-Adenosyl-homocysteine + H+ + Menaquinone 8  (cytosol)
   Genes: peg.237

351. Methyltransferase, EC 2.1.1.-
   S-Adenosyl-homocysteine + H+ + 5-Methyltetrahydropteroyltri-L-glutamate <-> S-Adenosyl-L-methionine + Tetrahydropteroyltri-L-glutamate  (cytosol)
   Genes: peg.1195

352. Biotin synthase, EC 2.8.1.6
   S-Adenosyl-L-methionine + S + Dethiobiotin -> L-Methionine + H+ + BIOT + 5'-Deoxyadenosine  (cytosol)
   Genes: peg.623

353. 2-octaprenyl-6-hydroxyphenol methylase, EC 2.1.1.64
   S-Adenosyl-L-methionine + 2-Octaprenyl-6-hydroxyphenol <-> S-Adenosyl-homocysteine + H+ + 2-Octaprenyl-6-methoxyphenol  (cytosol)
   Genes: INITIAL GAP FILLING

354. 3-demethylubiquinone-9 3-o-methyltransferase, EC 2.1.1.64
   S-Adenosyl-L-methionine + 2-Octaprenyl-3-methyl-5-hydroxy-6-methoxy-1,4-benzoquinone <-> S-Adenosyl-homocysteine + Ubiquinone-8  (cytosol)
   Genes: GAP FILLING

355. 2-octaprenyl-6-methoxyphenol hydroxylase
   O2 + 2-Octaprenyl-6-methoxyphenol -> H2O + 2-Octaprenyl-6-methoxy-1,4-benzoquinone  (cytosol)
   Genes: GAP FILLING

356. Glycolate oxidase
   Glycolate + Menaquinone 8 -> Glyoxalate + Menaquinol 8  (cytosol)
   Genes: peg.1185

357. cytochrome oxidase bd (menaquinol-8: 2 protons)
   0.5 O2 [cytosol] + 2 H+ [cytosol] + Menaquinol 8 [cytosol] -> H2O [cytosol] + 2 H+ [extracellular] + Menaquinone 8 [cytosol]
   Genes: peg.103 or peg.104 or (peg.1211 and peg.1212) or peg.1740

358. Malate dehydrogenase (menaquinone 8 as acceptor), EC 1.1.99.16
   L-Malate + Menaquinone 8 -> Oxaloacetate + Menaquinol 8  (cytosol)
   Genes: peg.169

359. Malate dehydrogenase (ubiquinone 8 as acceptor), EC 1.1.99.16
   L-Malate + Ubiquinone-8 <-> Oxaloacetate + Ubiquinol-8  (cytosol)
   Genes: peg.169

360. dihydroorotic acid (menaquinone-8), EC 1.3.3.1
   S-Dihydroorotate + Menaquinone 8 -> Orotate + Menaquinol 8  (cytosol)
   Genes: peg.545

361. Orotidine-5'-phosphate:pyrophosphate phosphoribosyltransferase, EC 2.4.2.10
   PRPP + Orotate -> PPi + Orotidylic acid  (cytosol)
   Genes: peg.382

362. Orotidine-5'-phosphate carboxy-lyase, EC 4.1.1.23
   H+ + Orotidylic acid -> CO2 + UMP  (cytosol)
   Genes: peg.181

363. ATP:nucleoside-phosphate phosphotransferase, EC 2.7.4.4
   ATP + UMP <-> ADP + UDP  (cytosol)
   Genes: peg.1123

364. UDPMurAc(oyl-L-Ala-D-gamma-Glu-L-Lys-D-Ala-D-Ala):undecaprenyl-, EC 2.7.8.13
   Undecaprenylphosphate + UDPMurAc(oyl-L-Ala-D-gamma-Glu-L-Lys-D-Ala-D-Ala) <-> UMP + MurAc(oyl-L-Ala-D-gamma-Glu-L-Lys-D-Ala-D-Ala)-diphospho- undecaprenol  (cytosol)
   Genes: peg.1746

365. UDPMurAc(oyl-L-Ala-D-gamma-Glu-L-Lys-D-Ala-D-Ala):undecaprenyl-, EC 2.7.8.13
   Undecaprenylphosphate + UDP-N-acetylmuramoyl-L-alanyl-D-glutamyl-6-carboxy-L-lysyl-D-alanyl- D-alanine <-> UMP + Undecaprenyl-diphospho-N-acetylmuramoyl-L-alanyl-D-glutamyl-meso-2-6-diaminopimeloyl-D-alanyl-D-alanine  (cytosol)
   Genes: peg.1746

366. UDP-N-acetylglucosamine-N-acetylmuramyl-(pentapeptide)pyrophosphoryl-undecaprenol N-acetylglucosamine transferase, EC 2.4.1.227
   UDP-N-acetylglucosamine + Undecaprenyl-diphospho-N-acetylmuramoyl-L-alanyl-D-glutamyl-meso-2-6-diaminopimeloyl-D-alanyl-D-alanine <-> UDP + Undecaprenyl-diphospho-N-acetylmuramoyl--N-acetylglucosamine-L-ala-D-glu-meso-2-6-diaminopimeloyl-D-ala-D-ala  (cytosol)
   Genes: peg.1355

367. Undecaprenyl-diphospho-N-acetylmuramoyl-(N-acetylglucosamine)-, EC 6.3.1.2
   ATP + NH3 + Undecaprenyl-diphospho-N-acetylmuramoyl--N-acetylglucosamine-L-ala-D-glu-meso-2-6-diaminopimeloyl-D-ala-D-ala -> ADP + Phosphate + H+ + Undecaprenyl-diphospho-N-acetylmuramoyl-(N-acetylglucosamine)-L-alanyl-D-glutaminyl-meso-2,6-diaminopimeloyl-D-alanyl-D-alanine  (cytosol)
   Genes: peg.1448

368. UDP-N-acetylglucosamine-N-acetylmuramyl-(pentapeptide)pyrophosphoryl-undecaprenol N-acetylglucosamine transferase, EC 2.4.1.227
   UDP-N-acetylglucosamine + MurAc(oyl-L-Ala-D-gamma-Glu-L-Lys-D-Ala-D-Ala)-diphospho- undecaprenol <-> UDP + Undecaprenyl-diphospho-N-acetylmuramoyl-(N-acetylglucosamine)-L-alanyl-gamma-D-glutamyl-L-lysyl-D-alanyl-D-alanine  (cytosol)
   Genes: peg.1355

369. Undecaprenyl-diphospho-N-acetylmuramoyl-(N-acetylglucosamine)-, EC 6.3.1.2
   ATP + NH3 + Undecaprenyl-diphospho-N-acetylmuramoyl-(N-acetylglucosamine)-L-alanyl-gamma-D-glutamyl-L-lysyl-D-alanyl-D-alanine -> ADP + Phosphate + H+ + Undecaprenyl-diphospho-N-acetylmuramoyl-(N-acetylglucosamine)-L-alanyl-D-isoglutaminyl-L-lysyl-D-alanyl-D-alanine  (cytosol)
   Genes: peg.1448

370. O-Phospho-4-hydroxy-L-threonine phospho-lyase (adding water), EC 4.2.3.1
   H2O + 4-(Phosphonooxy)-threonine -> Phosphate + H+ + 4-Hydroxy-L-threonine  (cytosol)
   Genes: peg.537

371. D-galactose transport in via proton symport
   H+ [extracellular] + Galactose [extracellular] <-> H+ [cytosol] + Galactose [cytosol]
   Genes: peg.1693

372. SERt2, EC 2.A.42.-.-
   L-Serine [extracellular] + H+ [extracellular] <-> L-Serine [cytosol] + H+ [cytosol]
   Genes: peg.701

373. Phosphatidylserine syntase (n-C16:1), EC 2.7.8.8
   L-Serine + CDP-1,2-dihexadec-9-enoylglycerol -> CMP + H+ + phosphatidylserine dihexadec-9-enoyl  (cytosol)
   Genes: peg.1279

374. Phosphatidylserine decarboxylase (n-C16:1), EC 4.1.1.65
   2 H+ + phosphatidylserine dihexadec-9-enoyl <-> CO2 + phosphatidylethanolamine dihexadec-9enoyl  (cytosol)
   Genes: peg.504

375. Phospholipase A1 (phosphatidylethanolamine, n-C16:1) (periplasm), EC 3.1.1.32
   H2O + phosphatidylethanolamine dihexadec-9enoyl <-> H+ + hexadecenoate + 2-Acyl-sn-glycero-3-phosphoethanolamine hexadec-9-enoyl  (cytosol)
   Genes: peg.993

376. Phospholipase A1 (phosphatidate, n-C16:1) (periplasm), EC 3.1.1.32
   H2O + 1,2-dihexadec-9-enoyl-sn-glycerol 3-phosphate <-> H+ + hexadecenoate + 2-hexadec-9-enoyl-sn-glycerol 3-phosphate  (cytosol)
   Genes: peg.993

377. Phospholipase A1 (phosphatidylglycerol, n-C16:1) (periplasm), EC 3.1.1.32
   H2O + Phosphatidylglycerol dihexadec-9-enoyl <-> H+ + hexadecenoate + 2-Acyl-sn-glycero-3-phosphoglycerol hexadec-9-enoyl  (cytosol)
   Genes: peg.993

378. Phospholipase A2 (phosphatidate, n-C16:1) (periplasm), EC 3.1.1.4
   H2O + 1,2-dihexadec-9-enoyl-sn-glycerol 3-phosphate <-> H+ + hexadecenoate + 1-hexadec-9-enoyl-sn-glycerol 3-phosphate  (cytosol)
   Genes: peg.993

379. Phospholipase A2 (phosphatidylethanolamine, n-C16:1) (periplasm), EC 3.1.1.4
   H2O + phosphatidylethanolamine dihexadec-9enoyl <-> H+ + hexadecenoate + 1-Acyl-sn-glycero-3-phosphoethanolamine hexadec-9-enoyl  (cytosol)
   Genes: peg.993

380. Phospholipase A2 (phosphatidylglycerol, n-C16:1) (periplasm), EC 3.1.1.4
   H2O + Phosphatidylglycerol dihexadec-9-enoyl <-> H+ + hexadecenoate + 1-Acyl-sn-glycero-3-phosphoglycerol hexadec-9-enoyl  (cytosol)
   Genes: peg.993

381. 1-hexadec-7-enoyl-sn-glycerol 3-phosphate O-acyltransferase (n-C16:1), EC 2.3.1.51
   Hexadecenoyl-ACP + 1-hexadec-9-enoyl-sn-glycerol 3-phosphate -> ACP + 1,2-dihexadec-9-enoyl-sn-glycerol 3-phosphate  (cytosol)
   Genes: peg.1664

382. CDP-diacylglycerol synthetase (n-C16:1), EC 2.7.7.41
   CTP + 1,2-dihexadec-9-enoyl-sn-glycerol 3-phosphate <-> PPi + CDP-1,2-dihexadec-9-enoylglycerol  (cytosol)
   Genes: peg.1005

383. Phosphatidylglycerol synthase (n-C16:1), EC 2.7.8.5
   Glycerol-3-phosphate + CDP-1,2-dihexadec-9-enoylglycerol <-> CMP + Phosphatidylglycerophosphate dihexadec-9-enoyl  (cytosol)
   Genes: peg.1329

384. phosphatidylglycerol phosphate phosphatase (n-C16:1), EC 3.1.3.27
   H2O + Phosphatidylglycerophosphate dihexadec-9-enoyl -> Phosphate + H+ + Phosphatidylglycerol dihexadec-9-enoyl  (cytosol)
   Genes: peg.728

385. diacylglycerol kinase (n-C16:1), EC 2.7.1.107
   ATP + 1,2-Diacyl-sn-glycerol dihexadec-9-enoyl <-> ADP + 1,2-dihexadec-9-enoyl-sn-glycerol 3-phosphate  (cytosol)
   Genes: peg.406

386. Guanosine-3',5'-bis(diphosphate) 3'-pyrophosphohydrolase, EC 3.1.7.2
   H2O + Guanosine 3',5'-bis(diphosphate) -> PPi + GDP  (cytosol)
   Genes: peg.1125

387. aminopeptidase, EC 3.4.11.2
   H2O + gly-pro-L -> Glycine + H+ + L-Proline  (cytosol)
   Genes: peg.1413 or peg.675 or peg.824

388. Na+:proline symport
   L-Proline [extracellular] + Na+ [extracellular] <-> L-Proline [cytosol] + Na+ [cytosol]
   Genes: peg.843

389. EX_pro_L_e
   L-Proline [extracellular] <-> L-Proline [cytosol]
   Genes: peg.399 or peg.771

390. L-proline transport in via proton symport
   H+ [extracellular] + L-Proline [extracellular] <-> H+ [cytosol] + L-Proline [cytosol]
   Genes: peg.399 or peg.771

391. Potassium ABC transporter, EC 3.6.3.10, 3.6.3.12, 7.2.2.d
   H2O [cytosol] + ATP [cytosol] + K+ [extracellular] -> ADP [cytosol] + Phosphate [cytosol] + H+ [cytosol] + K+ [cytosol]
   Genes: peg.1508 or peg.1509 or peg.1510 or peg.1511 or (peg.1512 and peg.1513 and peg.1514)

392. cytochrome oxidase bo3 (ubiquinol-8: 2.5 protons)
   0.5 O2 [cytosol] + 2.5 H+ [cytosol] + Ubiquinol-8 [cytosol] -> H2O [cytosol] + 2.5 H+ [extracellular] + Ubiquinone-8 [cytosol]
   Genes: (peg.103 and peg.104) or (peg.1211 and peg.1212) or peg.1740

393. Orthophosphate-ABC transport, EC 3.6.3.27, 3.A.1.7.-, 7.3.2.1
   H2O [cytosol] + ATP [cytosol] + Phosphate [extracellular] <-> ADP [cytosol] + 2 Phosphate [cytosol] + H+ [cytosol]
   Genes: peg.1574 and peg.1576 and peg.1577

394. 3-Oxooctodecanoyl-ACP:malonyl-[acyl-carrier-protein] C-acyltransferase (decarboxylating), EC 2.3.1.0
   H+ + hexadecanoyl-acp + Malonyl-acyl-carrierprotein- -> CO2 + ACP + 3-Oxooctodecanoyl-ACP  (cytosol)
   Genes: (peg.1041 and peg.1737) or (peg.1737 and peg.233)

395. 3-Hydroxyoctodecanoyl-ACP:NADP+ oxidoreductase, EC 1.1.1.0
   NADPH + H+ + 3-Oxooctodecanoyl-ACP <-> NADP + 3-Hydroxyoctodecanoyl-ACP  (cytosol)
   Genes: peg.1744 or peg.542

396. trans-Octodec-2-enoyl-ACP hydro-lyase, EC 4.2.1.0
   3-Hydroxyoctodecanoyl-ACP <-> H2O + trans-Octodec-2-enoyl-ACP  (cytosol)
   Genes: peg.287

397. trans-Octodec-2-enoyl-ACP:NAD+ oxidoreductase (A-specific), EC 1.3.1.0
   NADH + H+ + trans-Octodec-2-enoyl-ACP -> NAD + Octodecanoyl-ACP  (cytosol)
   Genes: peg.944

398. iron (II) transport via ABC system
   H2O [cytosol] + ATP [cytosol] + Fe2+ [extracellular] -> ADP [cytosol] + Phosphate [cytosol] + H+ [cytosol] + Fe2+ [cytosol]
   Genes: peg.946 or peg.947

399. mRNA synthesis
   0.7706 ATP + 0.9496 GTP + 0.5853 CTP + 0.6331 UTP <-> 2.9386 PPi + mRNA  (cytosol)
   Genes: (peg.1393 and peg.1430 and peg.1472 and peg.1700 and peg.1701 and peg.1719 and peg.560 and peg.691 and peg.693 and peg.750) or (peg.1393 and peg.1430 and peg.1472 and peg.1700 and peg.1701 and peg.1719 and peg.560 and peg.691 and peg.75 and peg.750)

400. UDP-N-acetyl-D-glucosamine 4-epimerase, EC 5.1.3.7
   UDP-N-acetylglucosamine <-> UDP-N-acetyl-D-galactosamine  (cytosol)
   Genes: peg.1261 or peg.917

401. NADH dehydrogenase (ubiquinone-8 & 3.5 protons), EC 1.6.5.3
   NADH [cytosol] + 4.5 H+ [cytosol] + Ubiquinone-8 [cytosol] <-> NAD [cytosol] + 3.5 H+ [extracellular] + Ubiquinol-8 [cytosol]
   Genes: peg.656 and peg.658 and peg.659 and peg.660 and peg.661 and peg.662 and peg.663 and peg.705 and peg.706 and peg.779 and peg.780 and peg.781 and peg.782

402. 2-oxoglutarate transport in via proton symport, EC 2.A.1.6.-
   2-Oxoglutarate [extracellular] + H+ [extracellular] <-> 2-Oxoglutarate [cytosol] + H+ [cytosol]
   Genes: peg.719 or peg.720

403. 2-succinyl-5-enolpyruvyl-6-hydroxy-3-cyclohexene-1-carboxylate, EC 2.2.1.9
   2-Oxoglutarate + H+ + Isochorismate -> CO2 + 2-Succinyl-5-enolpyruvyl-6-hydroxy-3-cyclohexene-1-carboxylate  (cytosol)
   Genes: GAP FILLING

404. 2-succinyl-6-hydroxy-2,4-cyclohexadiene-1-carboxylate synthase, EC 4.2.99.20
   2-Succinyl-5-enolpyruvyl-6-hydroxy-3-cyclohexene-1-carboxylate -> Pyruvate + SHCHC  (cytosol)
   Genes: GAP FILLING

405. O-succinylbenzoate-CoA synthase, EC 4.2.1.-
   SHCHC -> H2O + Succinylbenzoate  (cytosol)
   Genes: GAP FILLING

406. O-Succinylbenzoate:CoA ligase (AMP-forming), EC 6.2.1.26
   ATP + CoA + H+ + Succinylbenzoate -> PPi + AMP + Succinylbenzoyl-CoA  (cytosol)
   Genes: GAP FILLING

407. O-Succinylbenzoyl-CoA 1,4-dihydroxy-2-naphthoate-lyase, EC 4.1.3.36
   Succinylbenzoyl-CoA -> CoA + 1-4-Dihydroxy-2-naphthoate  (cytosol)
   Genes: GAP FILLING

408. 1,4-dihydroxy-2-naphthoate octaprenyltransferase, EC 2.5.1.74
   H+ + 1-4-Dihydroxy-2-naphthoate + Farnesylfarnesylgeraniol -> CO2 + PPi + 2-Demethylmenaquinol 8  (cytosol)
   Genes: INITIAL GAP FILLING

409. Urea-1-carboxylate amidohydrolase, EC 3.5.1.54
   H2O + 3 H+ + Allophanate -> 2 CO2 + 2 NH3  (cytosol)
   Genes: peg.756 and peg.757

410. NAD kinase (dTTP), EC 2.7.1.23
   NAD + TTP <-> NADP + dTDP  (cytosol)
   Genes: peg.1542

411. rhamnosyltransferase I (LPS core biosynthesis)
   dTDP-rhamnose + kdo-phospho-heptosyl-phospho-heptosyl-heptosyl-kdo2-lipidA <-> dTDP + inner core oligosaccharide lipid A  (cytosol)
   Genes: INITIAL GAP FILLING

412. glucosyltransferase I (LPS core synthesis), EC 2.4.1.-
   UDP-glucose + inner core oligosaccharide lipid A <-> UDP + glucosyl-inner core oligosaccharide lipid A  (cytosol)
   Genes: INITIAL GAP FILLING

413. galactosyltransferase I (LPS core synthesis), EC 2.4.1.-
   UDP-glucose + glucosyl-inner core oligosaccharide lipid A <-> UDP + galactosyl-glucosyl-inner core oligosaccharide lipid A  (cytosol)
   Genes: INITIAL GAP FILLING

414. glucosyltransferase II (LPS core synthesis), EC 2.4.1.-
   UDP-glucose + galactosyl-glucosyl-inner core oligosaccharide lipid A <-> UDP + glucosyl-galactosyl-glucosyl-inner core oligosaccharide lipid A  (cytosol)
   Genes: INITIAL GAP FILLING

415. glucosyltransferase III (LPS core synthesis), EC 2.4.1.-
   UDP-glucose + glucosyl-galactosyl-glucosyl-inner core oligosaccharide lipid A <-> UDP + glucosyl-glucosyl-galactosyl-glucosyl-inner core oligosaccharide lipid A  (cytosol)
   Genes: INITIAL GAP FILLING

416. heptosyltransferase IV (LPS core synthesis), EC 2.4.1.56
   ADP-L-glycero-D-manno-heptose + glucosyl-glucosyl-galactosyl-glucosyl-inner core oligosaccharide lipid A <-> ADP + core oligosaccharide lipid A  (cytosol)
   Genes: INITIAL GAP FILLING

417. molybdate transport via ABC system, EC 3.6.3.29, 3.A.1.8.-
   H2O [cytosol] + ATP [cytosol] + Molybdate [extracellular] -> ADP [cytosol] + Phosphate [cytosol] + H+ [cytosol] + Molybdate [cytosol]
   Genes: (peg.258 and peg.260 and peg.261) or (peg.260 and peg.261)

418. Lead (Pb+2) ABC transporter
   H2O [cytosol] + ATP [cytosol] + Pb [cytosol] -> ADP [cytosol] + Phosphate [cytosol] + H+ [cytosol] + Pb [extracellular]
   Genes: peg.1236 or peg.1240

419. cobalt transport in/out via permease (no H+)
   Co2+ [extracellular] -> Co2+ [cytosol]
   Genes: peg.1459

420. glycerol-3-phosphate acyltransferase (C16:1), EC 2.3.1.15
   Glycerol-3-phosphate + Hexadecenoyl-ACP -> ACP + 1-hexadec-9-enoyl-sn-glycerol 3-phosphate  (cytosol)
   Genes: peg.204 and peg.232

421. (S)-2-Hydroxy-acid:oxygen 2-oxidoreductase, EC 1.1.3.15
   O2 + Glycolate -> H2O2 + Glyoxalate  (cytosol)
   Genes: peg.1185

422. potassium transport out via proton antiport, EC 2.A.37.-.-
   H+ [extracellular] + K+ [cytosol] <-> H+ [cytosol] + K+ [extracellular]
   Genes: peg.1060 and peg.1061

423. D-glucose transport in via proton symport
   D-Glucose [extracellular] + H+ [extracellular] <-> D-Glucose [cytosol] + H+ [cytosol]
   Genes: peg.1693

424. L-malate transport in via proton symport, EC 2.A.56.-.-
   H+ [extracellular] + L-Malate [extracellular] <-> H+ [cytosol] + L-Malate [cytosol]
   Genes: peg.108

425. Formate:NAD+ oxidoreductase, EC 1.2.1.2
   NAD + Formate -> NADH + CO2  (cytosol)
   Genes: peg.602

426. (S)-Dihydroorotate:oxygen oxidoreductase, EC 1.3.3.1
   O2 + S-Dihydroorotate -> H2O2 + Orotate  (cytosol)
   Genes: peg.545

427. glycerol-3-phosphate acyltransferase (C18:1), EC 2.3.1.15
   Glycerol-3-phosphate + Octadecenoyl-ACP -> ACP + 1-octadec-11-enoyl-sn-glycerol 3-phosphate  (cytosol)
   Genes: peg.204 and peg.232

428. trans,trans-Farnesyl-diphosphate:isopentenyl-diphosphate, EC 2.5.1.29
   Isopentenyldiphosphate + Farnesyldiphosphate -> PPi + Geranylgeranyl diphosphate  (cytosol)
   Genes: peg.1640 or peg.682

429. GGTT, EC 2.5.1.81
   Isopentenyldiphosphate + Geranylgeranyl diphosphate -> PPi + pendp  (cytosol)
   Genes: peg.1640 or peg.682

430. PPTT, EC 2.5.1.33
   Isopentenyldiphosphate + pendp -> PPi + all-trans-Hexaprenyl diphosphate  (cytosol)
   Genes: peg.1640 or peg.682

431. trans-hexaprenyltranstransferase, EC 2.5.1.30
   Isopentenyldiphosphate + all-trans-Hexaprenyl diphosphate -> PPi + all-trans-Heptaprenyl diphosphate  (cytosol)
   Genes: peg.1640 or peg.682

432. rxn12008, EC 2.5.1.-
   Isopentenyldiphosphate + all-trans-Heptaprenyl diphosphate -> PPi + Farnesylfarnesylgeraniol  (cytosol)
   Genes: peg.1640 or peg.682

433. adenylate kinase (Inorganic triphosphate), EC 2.7.4.3
   AMP + H+ + Triphosphate <-> ADP + PPi  (cytosol)
   Genes: peg.1545

434. Carbonic acid hydro-lyase, EC 4.2.1.1
   H+ + H2CO3 <-> H2O + CO2  (cytosol)
   Genes: peg.386

435. D-Methionine-ABC transport, EC 7.4.2.j
   H2O [cytosol] + ATP [cytosol] + D-Methionine [extracellular] -> ADP [cytosol] + Phosphate [cytosol] + H+ [cytosol] + D-Methionine [cytosol]
   Genes: (peg.1196 and peg.575 and peg.576) or (peg.575 and peg.576 and peg.577) or (peg.575 and peg.576 and peg.578) or (peg.575 and peg.576 and peg.579)

436. 5'-nucleotidase (dUMP), EC 3.1.3.5
   H2O + dUMP -> Phosphate + H+ + Deoxyuridine  (cytosol)
   Genes: peg.268

437. L-Methionine ABC transport, EC 3.6.3.22
   H2O [cytosol] + ATP [cytosol] + L-Methionine [extracellular] -> ADP [cytosol] + Phosphate [cytosol] + L-Methionine [cytosol] + H+ [cytosol]
   Genes: (peg.1196 and peg.575 and peg.576) or (peg.575 and peg.576 and peg.577) or (peg.575 and peg.576 and peg.578) or (peg.575 and peg.576 and peg.579)

438. hydrogenase (ubiquinone-8: 2 protons), EC 1.18.99.1
   2 H+ [cytosol] + H2 [cytosol] + Ubiquinone-8 [cytosol] -> 2 H+ [extracellular] + Ubiquinol-8 [cytosol]
   Genes: peg.103

439. glycerol-3-phosphate acyltransferase (C16:0), EC 2.3.1.15
   Glycerol-3-phosphate + Palmitoyl-ACP -> ACP + 1-hexadecanoyl-sn-glycerol 3-phosphate  (cytosol)
   Genes: peg.204 and peg.232

440. cadminum transport out via antiport
   H+ [extracellular] + K+ [extracellular] + Cd2+ [cytosol] <-> H+ [cytosol] + K+ [cytosol] + Cd2+ [extracellular]
   Genes: peg.1233

441. Pyrophosphate phosphohydrolase, EC 3.6.1.1
   H2O + PPi -> 2 Phosphate + 2 H+  (cytosol)
   Genes: peg.1546

442. PIt6, EC 2.A.20.-.-
   Phosphate [cytosol] + H+ [cytosol] -> Phosphate [extracellular] + H+ [extracellular]
   Genes: peg.1203

443. cadmium transport out via ABC system, EC 3.6.3.3, 3.6.3.46, 3.A.3.-.-
   H2O [cytosol] + ATP [cytosol] + Cd2+ [cytosol] -> ADP [cytosol] + Phosphate [cytosol] + H+ [cytosol] + Cd2+ [extracellular]
   Genes: peg.1236 or peg.1240

444. Phosphoenolpyruvate:UDP-N-acetyl-D-glucosamine, EC 2.5.1.7
   UDP-N-acetylglucosamine + Phosphoenolpyruvate <-> Phosphate + H+ + UDP-N-acetylglucosamine enolpyruvate  (cytosol)
   Genes: peg.493

445. UDP-N-acetylmuramate:NADP+ oxidoreductase, EC 1.1.1.158
   NADPH + H+ + UDP-N-acetylglucosamine enolpyruvate -> NADP + UDP-MurNAc  (cytosol)
   Genes: peg.632

446. D-AlanineD-Alanine ligase (ADP-forming), EC 6.3.2.4
   ATP + 2 D-Alanine -> ADP + Phosphate + H+ + Ala-Ala  (cytosol)
   Genes: peg.551

447. UDP-N-acetylmuramoyl-L-alanyl-D-glutamyl-meso-2,6-, EC 6.3.2.10
   ATP + Ala-Ala + UDP-N-acetylmuramoyl-L-alanyl-D-gamma-glutamyl-meso-2-6-diaminopimelate -> ADP + Phosphate + H+ + UDP-N-acetylmuramoyl-L-alanyl-D-glutamyl-6-carboxy-L-lysyl-D-alanyl- D-alanine  (cytosol)
   Genes: peg.554

448. dihydoorotic acid dehydrogenase (quinone8), EC 1.3.3.1
   S-Dihydroorotate + Ubiquinone-8 -> Orotate + Ubiquinol-8  (cytosol)
   Genes: peg.545

449. L-Isoleucine-ABC transport, EC 3.6.3.22
   H2O [cytosol] + ATP [cytosol] + L-Isoleucine [extracellular] -> ADP [cytosol] + Phosphate [cytosol] + H+ [cytosol] + L-Isoleucine [cytosol]
   Genes: peg.1374 and peg.1376 and peg.1377 and peg.1378 and peg.1379

450. ATP phosphohydrolase (protein-secreting), EC 3.6.1.3
   H2O + ATP -> ADP + Phosphate + H+  (cytosol)
   Genes: none (spontaneous)

451. 2-Oxo-4-methyl-3-carboxypentanoate decarboxylation
   H+ + 2-isopropyl-3-oxosuccinate -> CO2 + 4MOP  (cytosol)
   Genes: none (spontaneous)

452. 4-Methyl-2-oxopentanoate:NAD+ oxidoreductase, EC 1.2.1.25
   NAD + CoA + 4MOP <-> NADH + CO2 + Isovaleryl-CoA  (cytosol)
   Genes: GAP FILLING

453. rxn04132
   H2O + 5-Hydroxyisourate -> CO2 + (R)-Allantoin  (cytosol)
   Genes: none (spontaneous)

454. rxn04133
   H2O + 5-Hydroxyisourate -> CO2 + (S)(+)-Allantoin_C4H6N4O3  (cytosol)
   Genes: none (spontaneous)

455. H2Ot5
   H2O [cytosol] -> H2O [extracellular]
   Genes: none (spontaneous)

456. CO2 transport via diffusion
   CO2 [extracellular] <-> CO2 [cytosol]
   Genes: none (spontaneous)

457. O2 transport via diffusion
   O2 [extracellular] <-> O2 [cytosol]
   Genes: none (spontaneous)

458. L-glutamate 5-semialdehyde dehydratase (spontaneous)
   L-Glutamate5-semialdehyde -> H2O + H+ + 1-Pyrroline-5-carboxylate  (cytosol)
   Genes: none (spontaneous)

459. rxn05116
   H+ + 2-Amino-3-oxo-4-phosphonooxybutyrate -> CO2 + 3-Amino-2-oxopropyl phosphate  (cytosol)
   Genes: none (spontaneous)

460. rxn03012, EC 3.5.99.-
   L-2-Amino-6-oxopimelate -> H2O + H+ + tetrahydrodipicolinate  (cytosol)
   Genes: none (spontaneous)

461. carbamate hydro-lyase, EC 4.2.1.104
   2 H+ + Carbamate <-> CO2 + NH3  (cytosol)
   Genes: none (spontaneous)

462. rxn00574
   2 H+ + Nitrate -> H2O + Nitrite  (cytosol)
   Genes: none (spontaneous)

463. L-2-amino-3-oxobutanoate decarboxylation (spontaneous)
   H+ + L-2-Amino-acetoacetate -> CO2 + Aminoacetone  (cytosol)
   Genes: none (spontaneous)

464. rxn04457
   H+ + 5-Hydroxy-2-oxo-4-ureido-2,5-dihydro-1H-imidazole-5-carboxylate -> CO2 + (R)-Allantoin  (cytosol)
   Genes: none (spontaneous)

465. rxn04456, EC 4.1.1.-
   H+ + 5-Hydroxy-2-oxo-4-ureido-2,5-dihydro-1H-imidazole-5-carboxylate -> CO2 + (S)(+)-Allantoin_C4H6N4O3  (cytosol)
   Genes: none (spontaneous)

466. 2-Aminoadipate 6-semialdehyde, EC 1.4.1.18
   2-Aminoadipate 6-semialdehyde -> H2O + H+ + delta1-Piperideine-6-L-carboxylate  (cytosol)
   Genes: none (spontaneous)

467. 6-Amino-2-oxohexanoate cyclation
   2-Oxo-6-aminocaproate -> H2O + H+ + delta1-Piperideine-2-carboxylate  (cytosol)
   Genes: none (spontaneous)

468. Urea transport via facilitate diffusion
   Urea [extracellular] <-> Urea [cytosol]
   Genes: none (spontaneous)

469. sulfate transport in via proton symport, EC 2.A.53.-.-
   Sulfate [extracellular] + H+ [extracellular] <-> Sulfate [cytosol] + H+ [cytosol]
   Genes: UNIVERSAL

470. chlorideion transport out via diffusion
   Cl- [extracellular] <-> Cl- [cytosol]
   Genes: UNIVERSAL

471. magnesium transport via ABC system, EC 3.6.3.2, 7.2.2.m
   H2O [cytosol] + ATP [cytosol] + Mg [extracellular] -> ADP [cytosol] + Phosphate [cytosol] + H+ [cytosol] + Mg [cytosol]
   Genes: UNIVERSAL

472. Fe3+-ABC transport, EC 3.6.3.30, 7.2.2.e
   H2O [cytosol] + ATP [cytosol] + fe3 [extracellular] -> ADP [cytosol] + Phosphate [cytosol] + H+ [cytosol] + fe3 [cytosol]
   Genes: UNIVERSAL

473. UDP-2,3-bis(3-hydroxytetradecanoyl)glucosamine diphosphatase, EC 3.6.1.-
   H2O + UDP-2,3-bis(3-hydroxytetradecanoyl)glucosamine -> UMP + Lipid X  (cytosol)
   Genes: INITIAL GAP FILLING

474. dTDP-6-deoxy-L-mannose:NADP+ 4-oxidoreductase, EC 1.1.1.133
   NADP + dTDP-rhamnose <-> NADPH + H+ + dTDP-4-oxo-L-rhamnose  (cytosol)
   Genes: INITIAL GAP FILLING

475. Endotoxin Synthesis (myristoyl transferase), EC 2.3.1.-
   Lauroyl-KDO2-lipid IV(A) + Myristoyl-ACP -> kdo2-lipid a + ACP  (cytosol)
   Genes: INITIAL GAP FILLING

476. heptosyltransferase I (LPS core synthesis), EC 2.4.1.-
   kdo2-lipid a + ADP-L-glycero-D-manno-heptose <-> ADP + heptosyl-kdo2-lipidA  (cytosol)
   Genes: peg.1259

477. heptosyltransferase II (LPS core synthesis), EC 2.4.1.-
   ADP-L-glycero-D-manno-heptose + heptosyl-kdo2-lipidA <-> ADP + heptosyl-heptosyl-kdo2-lipidA  (cytosol)
   Genes: peg.1247

478. LPS heptose kinase I (LPS core synthesis), EC 2.7.-.-
   ATP + heptosyl-heptosyl-kdo2-lipidA <-> ADP + phospho-heptosyl-heptosyl-kdo2-lipidA  (cytosol)
   Genes: INITIAL GAP FILLING

479. heptosyltransferase III (LPS core synthesis), EC 2.4.1.-
   ADP-L-glycero-D-manno-heptose + phospho-heptosyl-heptosyl-kdo2-lipidA <-> ADP + heptosyl-phospho-heptosyl-heptosyl-kdo2-lipidA  (cytosol)
   Genes: INITIAL GAP FILLING

480. LPS heptose kinase II (LPS core synthesis)
   ATP + heptosyl-phospho-heptosyl-heptosyl-kdo2-lipidA <-> ADP + phospho-heptosyl-phospho-heptosyl-heptosyl-kdo2-lipidA  (cytosol)
   Genes: INITIAL GAP FILLING

481. 3-deoxy-D-manno-octulosonic acid transferase III (LPS core biosynthesis)
   CMP-KDO + phospho-heptosyl-phospho-heptosyl-heptosyl-kdo2-lipidA <-> CMP + kdo-phospho-heptosyl-phospho-heptosyl-heptosyl-kdo2-lipidA  (cytosol)
   Genes: INITIAL GAP FILLING

482. ATP:CMP phosphotransferase, EC 2.7.4.14
   ATP + CMP <-> ADP + CDP  (cytosol)
   Genes: GAP FILLING

483. alpha-D-Glucose 1-phosphate 1,6-phosphomutase, EC 5.4.2.2
   Glucose-1-phosphate <-> D-glucose-6-phosphate  (cytosol)
   Genes: GAP FILLING

484. alpha-D-Glucose 6-phosphate ketol-isomerase, EC 5.1.3.15
   D-glucose-6-phosphate <-> beta-D-Glucose 6-phosphate  (cytosol)
   Genes: peg.785

485. O-Succinyl-L-homoserine succinate-lyase (adding cysteine), EC 2.5.1.48
   H2O + O-Succinyl-L-homoserine -> NH3 + Succinate + H+ + 2-Oxobutyrate  (cytosol)
   Genes: GAP FILLING

486. chorismate pyruvate-lyase (4-hydroxybenzoate-forming), EC 4.1.3.40
   Chorismate -> Pyruvate + 4-Hydroxybenzoate  (cytosol)
   Genes: GAP FILLING

487. D-Arabinose-5-phosphate ketol-isomerase, EC 5.3.1.13
   D-Arabinose5-phosphate <-> D-Ribulose5-phosphate  (cytosol)
   Genes: GAP FILLING

488. Chorismate hydroxymutase, EC 5.4.4.2
   Chorismate <-> Isochorismate  (cytosol)
   Genes: GAP FILLING

489. Prephenate:NAD+ oxidoreductase(decarboxylating), EC 1.3.1.12
   NAD + Prephenate -> NADH + CO2 + p-hydroxyphenylpyruvate  (cytosol)
   Genes: GAP FILLING

490. 5,10-Methylenetetrahydrofolate:dUMP C-methyltransferase, EC 2.1.1.45
   5-10-Methylenetetrahydrofolate + dUMP -> dTMP + Dihydrofolate  (cytosol)
   Genes: GAP FILLING

491. dTTP:alpha-D-glucose-1-phosphate thymidylyltransferase, EC 2.7.7.24
   Glucose-1-phosphate + TTP <-> PPi + dTDPglucose  (cytosol)
   Genes: GAP FILLING

492. dTDPglucose 4,6-hydro-lyase, EC 4.2.1.46
   dTDPglucose -> H2O + dTDP-4-oxo-6-deoxy-D-glucose  (cytosol)
   Genes: INITIAL GAP FILLING

493. (S)-3-methyl-2-oxopentanoate:NAD+ 2-oxidoreductase, EC 1.2.1.25
   NAD + CoA + 3MOP <-> NADH + CO2 + 2-Methylbutyryl-CoA  (cytosol)
   Genes: GAP FILLING

494. 2-Amino-4-hydroxy-6-(erythro-1,2,3-trihydroxypropyl), EC 3.1.3.1
   3 H2O + 7,8-Dihydroneopterin 3'-triphosphate -> 3 Phosphate + 3 H+ + Dihydroneopterin  (cytosol)
   Genes: GAP FILLING

495. rxn03394, EC 1.14.13.-
   NADPH + O2 + H+ + 2-Octaprenylphenol -> H2O + NADP + 2-Octaprenyl-6-hydroxyphenol  (cytosol)
   Genes: GAP FILLING

496. 2-Octaprenyl-3-methyl-6-methoxy-1,4-benzoquinone ,NADPH2:oxygen, EC 1.14.13.-
   NADPH + O2 + 2-Octaprenyl-3-methyl-6-methoxy-1,4-benzoquinone -> H2O + NADP + 2-Octaprenyl-3-methyl-5-hydroxy-6-methoxy-1,4-benzoquinone  (cytosol)
   Genes: GAP FILLING

497. pyrimidine phosphatase, EC 3.1.3.-
   H2O + 5-Amino-6--5-phosphoribitylaminouracil -> Phosphate + H+ + 4--1-D-Ribitylamino-5-aminouracil  (cytosol)
   Genes: GAP FILLING

498. Manganese-ABC transport, EC 3.6.3.35, 3.A.1.15.-, 7.2.2.c
   H2O [cytosol] + ATP [cytosol] + Mn2+ [extracellular] -> ADP [cytosol] + Phosphate [cytosol] + Mn2+ [cytosol] + H+ [cytosol]
   Genes: GAP FILLING

499. Spermidine-ABC transport, EC 3.6.3.31
   H2O [cytosol] + ATP [cytosol] + Spermidine [extracellular] -> ADP [cytosol] + Phosphate [cytosol] + H+ [cytosol] + Spermidine [cytosol]
   Genes: GAP FILLING

500. Thiamine transport in via proton symport
   H+ [extracellular] + Thiamin [extracellular] -> H+ [cytosol] + Thiamin [cytosol]
   Genes: GAP FILLING

501. ATP:thiamin pyrophosphotransferase, EC 2.7.6.2
   ATP + Thiamin <-> AMP + TPP  (cytosol)
   Genes: GAP FILLING

502. NMN permease
   Nicotinamide ribonucleotide [extracellular] <-> Nicotinamide ribonucleotide [cytosol]
   Genes: GAP FILLING

503. ATP:nicotinamide-nucleotide adenylyltransferase, EC 2.7.7.1
   ATP + Nicotinamide ribonucleotide <-> NAD + PPi  (cytosol)
   Genes: peg.940

504. Ca ATPase
   H2O [cytosol] + ATP [cytosol] + 2 Ca2+ [cytosol] <-> ADP [cytosol] + Phosphate [cytosol] + 2 Ca2+ [extracellular] + H+ [extracellular]
   Genes: GAP FILLING

505. ZN2t4
   Zn2+ [cytosol] + H+ [extracellular] + K+ [extracellular] <-> Zn2+ [extracellular] + H+ [cytosol] + K+ [cytosol]
   Genes: peg.1233

506. Zinc-ABC transport, EC 3.A.1.15.-, 7.2.2.s
   H2O [cytosol] + ATP [cytosol] + Zn2+ [extracellular] -> ADP [cytosol] + Phosphate [cytosol] + Zn2+ [cytosol] + H+ [cytosol]
   Genes: peg.412 and peg.413 and peg.414

507. Copper transport via ABC system
   H2O [cytosol] + ATP [cytosol] + Cu2+ [extracellular] -> ADP [cytosol] + Phosphate [cytosol] + Cu2+ [cytosol] + H+ [cytosol]
   Genes: peg.1236 or peg.1240

508. Copper export via ATPase, EC 3.6.3.-, 3.6.3.4, 3.A.3.-.-
   H2O [cytosol] + ATP [cytosol] + Cu2+ [cytosol] -> ADP [cytosol] + Phosphate [cytosol] + Cu2+ [extracellular] + H+ [cytosol]
   Genes: peg.1236 or peg.1240